One subsystem of Path2Models BMID000000140769, a genome-scale metabolic model of Shigella flexneri 2a str. 2457T: 25 reactions and 9 genes.
The model assigns no subsystems; reactions are grouped by the KEGG pathway of their KEGG reaction, so a group may be only a fragment of its pathway. Arrows are two-way because the pipeline did not curate directions.

1. butanoyl-CoA:acetyl-CoA C-butanoyltransferase, EC 2.3.1.155, 2.3.1.16, 2.3.1.9
   CoA + 3-oxohexanoyl-CoA <=> acetyl-CoA(4-) + butanoyl-CoA  (intracellular)
   Genes: S3052 or S2555 or S3831

2. Hexanoyl-CoA:acetyl-CoA C-acyltransferase, EC 2.3.1.155, 2.3.1.16, 2.3.1.9
   CoA + 3-oxooctanoyl-CoA <=> acetyl-CoA(4-) + hexanoyl-CoA  (intracellular)
   Genes: S2555 or S3831

3. Octanoyl-CoA:acetyl-CoA C-acyltransferase, EC 2.3.1.155, 2.3.1.16, 2.3.1.9
   CoA + 3-oxodecanoyl-CoA <=> acetyl-CoA(4-) + octanoyl-CoA(4-)  (intracellular)
   Genes: S2555 or S3831

4. Decanoyl-CoA:acetyl-CoA C-acyltransferase, EC 2.3.1.155, 2.3.1.16, 2.3.1.9
   CoA + 3-oxolauroyl-CoA <=> acetyl-CoA(4-) + decanoyl-CoA  (intracellular)
   Genes: S2555 or S3831

5. Lauroyl-CoA:acetyl-CoA C-acyltransferase, EC 2.3.1.155, 2.3.1.16, 2.3.1.9
   CoA + 3-oxotetradecanoyl-CoA <=> acetyl-CoA(4-) + lauroyl-CoA(4-)  (intracellular)
   Genes: S2555 or S3831

6. myristoyl-CoA:acetylCoA C-myristoyltransferase, EC 2.3.1.155, 2.3.1.16, 2.3.1.9
   CoA + 3-oxopalmitoyl-CoA(4-) <=> acetyl-CoA(4-) + myristoyl-CoA(4-)  (intracellular)
   Genes: S2555 or S3831

7. trans-Tetradec-2-enoyl-CoA reductase, EC 1.3.1.38, 1.3.1.8
   H(+) + NADPH + trans-tetradec-2-enoyl-CoA <=> myristoyl-CoA(4-) + NADP(+)  (intracellular)
   Genes: S0292

8. hexadecanoyl-CoA:NADP+ trans-2-oxidoreductase, EC 1.3.1.38, 1.3.1.8
   H(+) + (E)-hexadec-2-enoyl-CoA + NADPH <=> NADP(+) + palmitoyl-CoA  (intracellular)
   Genes: S0292

9. trans-Dodec-2-enoyl-CoA reductase, EC 1.3.1.38, 1.3.1.8
   H(+) + NADPH + trans-dodec-2-enoyl-CoA(4-) <=> lauroyl-CoA(4-) + NADP(+)  (intracellular)
   Genes: S0292

10. trans-Dec-2-enoyl-CoA reductase, EC 1.3.1.38, 1.3.1.8
   H(+) + trans-dec-2-enoyl-CoA + NADPH <=> decanoyl-CoA + NADP(+)  (intracellular)
   Genes: S0292

11. trans-Oct-2-enoyl-CoA reductase, EC 1.3.1.38, 1.3.1.8
   H(+) + NADPH + trans-oct-2-enoyl-CoA <=> octanoyl-CoA(4-) + NADP(+)  (intracellular)
   Genes: S0292

12. trans-Hex-2-enoyl-CoA reductase, EC 1.3.1.38, 1.3.1.8
   H(+) + NADPH + trans-hex-2-enoyl-CoA <=> NADP(+) + hexanoyl-CoA  (intracellular)
   Genes: S0292

13. Palmitoyl-CoA hydrolase, EC 3.1.2.2, 3.1.2.22
   H2O + palmitoyl-CoA <=> H(+) + palmitate + CoA  (intracellular)
   Genes: S1342 or S0403 or S1538

14. (S)-hydroxyhexanoyl-CoA:NAD+ oxidoreductase, EC 1.1.1.211, 1.1.1.35
   H(+) + NADH(2-) + 3-oxohexanoyl-CoA <=> (S)-3-hydroxyhexanoyl-CoA + NAD(+)  (intracellular)
   Genes: S2554 or S3830

15. (S)-Hydroxyhexanoyl-CoA hydro-lyase, EC 4.2.1.-, 4.2.1.17, 4.2.1.74
   H2O + trans-hex-2-enoyl-CoA <=> (S)-3-hydroxyhexanoyl-CoA  (intracellular)
   Genes: S2554 or S3830

16. (S)-hydroxyoctanoyl-CoA:NAD+ oxidoreductase, EC 1.1.1.211, 1.1.1.35
   H(+) + NADH(2-) + 3-oxooctanoyl-CoA <=> (S)-3-hydroxyoctanoyl-CoA + NAD(+)  (intracellular)
   Genes: S2554 or S3830

17. (S)-Hydroxyoctanoyl-CoA hydro-lyase, EC 4.2.1.17, 4.2.1.74
   H2O + trans-oct-2-enoyl-CoA <=> (S)-3-hydroxyoctanoyl-CoA  (intracellular)
   Genes: S2554 or S3830

18. (S)-hydroxydecanoyl-CoA:NAD+ oxidoreductase, EC 1.1.1.211, 1.1.1.35
   H(+) + NADH(2-) + 3-oxodecanoyl-CoA <=> (S)-3-hydroxydecanoyl-CoA + NAD(+)  (intracellular)
   Genes: S2554 or S3830

19. (S)-Hydroxydecanoyl-CoA hydro-lyase, EC 4.2.1.17, 4.2.1.74
   H2O + trans-dec-2-enoyl-CoA <=> (S)-3-hydroxydecanoyl-CoA  (intracellular)
   Genes: S2554 or S3830

20. (S)-3-hydroxydodecanoyl-CoA:NAD+ oxidoreductase, EC 1.1.1.211, 1.1.1.35
   H(+) + NADH(2-) + 3-oxolauroyl-CoA <=> (S)-3-hydroxylauroyl-CoA + NAD(+)  (intracellular)
   Genes: S2554 or S3830

21. (S)-3-Hydroxydodecanoyl-CoA hydro-lyase, EC 4.2.1.17, 4.2.1.74
   H2O + trans-dodec-2-enoyl-CoA(4-) <=> (S)-3-hydroxylauroyl-CoA  (intracellular)
   Genes: S2554 or S3830

22. (S)-3-Hydroxytetradecanoyl-CoA:NAD+ oxidoreductase, EC 1.1.1.211, 1.1.1.35
   H(+) + NADH(2-) + 3-oxotetradecanoyl-CoA <=> (S)-3-hydroxytetradecanoyl-CoA + NAD(+)  (intracellular)
   Genes: S2554 or S3830

23. (S)-3-Hydroxytetradecanoyl-CoA hydro-lyase, EC 4.2.1.17, 4.2.1.74
   H2O + trans-tetradec-2-enoyl-CoA <=> (S)-3-hydroxytetradecanoyl-CoA  (intracellular)
   Genes: S2554 or S3830

24. (S)-3-Hydroxyhexadecanoyl-CoA:NAD+ oxidoreductase, EC 1.1.1.211, 1.1.1.35
   H(+) + NADH(2-) + 3-oxopalmitoyl-CoA(4-) <=> NAD(+) + (S)-3-hydroxypalmitoyl-CoA  (intracellular)
   Genes: S2554 or S3830

25. (S)-3-Hydroxyhexadecanoyl-CoA hydro-lyase, EC 4.2.1.17, 4.2.1.74
   H2O + (E)-hexadec-2-enoyl-CoA <=> (S)-3-hydroxypalmitoyl-CoA  (intracellular)
   Genes: S2554 or S3830

Genes: S3052, S2555, S3831, S2554, S3830, S1342, S0403, S1538, S0292

Subsystem: Fatty acid elongation